CDP-diacylglycerol biosynthesis III in an organism or community that the file does not name
Subsystem of HS (PaulineGHG/aucomana), a genome-scale metabolic model of an organism or community that the file does not name. It holds 4 reactions and 6 genes.

1. sn-Glycerol-3-phosphate:NAD+ 2-oxidoreductase (GLYC3PDEHYDROGBIOSYN-RXN)
   glycerone phosphate + NAD(P)H + H+ → sn-glycerol 3-phosphate + NAD(P)+  (cytosol)
   Genes: CP000802_1_3822

2. acyl phosphate:glycerol-3-phosphate acyltransferase (RXN-9591)
   an acyl phosphate + sn-glycerol 3-phosphate → a 1-acyl-sn-glycerol 3-phosphate + phosphate  (cytosol)
   Genes: CP000802_1_3235

3. 1-acyl-sn-glycerol-3-phosphate acyltransferase (1-ACYLGLYCEROL-3-P-ACYLTRANSFER-RXN)
   an acyl-[acyl-carrier protein] + a 1-acyl-sn-glycerol 3-phosphate → a 1,2-diacyl-sn-glycerol 3-phosphate + a soluble [acyl-carrier protein]  (cytosol)
   Genes: (CP000802_1_4086) or (CP000802_1_3193)

4. phosphatidate cytidylyltransferase (CDPDIGLYSYN-RXN)
   H+ + CTP + a 1,2-diacyl-sn-glycerol 3-phosphate → diphosphate + a CDP-diacylglycerol  (cytosol)
   Genes: (CP000802_1_0178) or (CP000802_1_1487)

Genes: CP000802_1_4086, CP000802_1_3193, CP000802_1_0178, CP000802_1_1487, CP000802_1_3822, CP000802_1_3235